Plant polysaccharide degradation in Escherichia coli DEC2E
Subsystem of AGORA2 Escherichia coli DEC2E, a genome-scale metabolic model of Escherichia coli DEC2E, version 2.01. It holds 6 reactions and 6 genes.

1. UDP-apiose:apigenin 7-O-beta-D-glucoside 2-O-beta-D-apiofuranosyltransferase
   Apigenin 7-O-beta-D-glucoside + UDP-apiose <=> Apigenin 7-O-[beta-D-apiosyl-(1->2)-beta-D-glucoside] + H+ + UDP  (cytosol)
   Genes: BD19_RS21740

2. ATP:L-arabinose 1-phosphotransferase
   L-arabinose + ATP <=> ADP + beta-L-Arabinose 1-phosphate  (cytosol)
   Genes: WP_000144097.1 or BD19_RS03050

3. a-galactosidase (melibiose), EC 3.2.1.22
   H2O + Melibiose => D-Galactose + D-glucose  (cytosol)
   Genes: BD19_RS01605
   MetaNetX MNXR93706

4. a-galactosidase (stachyose), EC 3.2.1.22
   H2O + Stachyose <=> D-Galactose + Raffinose  (cytosol)
   Genes: BD19_RS01605
   MetaNetX MNXR35877

5. Raffinose galactohydrolase, EC 3.2.1.22
   H2O + Raffinose => D-Galactose + Sucrose  (cytosol)
   Genes: BD19_RS01605
   MetaNetX MNXR32322

6. sucrose hydrolyzing enzyme, EC 3.2.1.26
   H2O + Sucrose => D-Fructose + D-glucose  (cytosol)
   Genes: WP_000649012.1 or BD19_RS20390
   MetaNetX MNXR93687

Genes: BD19_RS21740, WP_000144097.1, BD19_RS03050, BD19_RS01605, WP_000649012.1, BD19_RS20390